Cardiolipin Biosynthesis CL(16:1(9Z)/18:1(9Z)/18:1(11Z)/18:1(9Z)) (SMP0027696, PW028573)

Organism: Homo sapiens
Category: Metabolite Pathway / Metabolic

Summary:
Cardiolipin (CL) is an important component of the inner mitochondrial membrane where it constitutes about 20% of the total lipid composition. It is essential for the optimal function of numerous enzymes that are involved in mitochondrial energy metabolism. (Wikipedia) Cardiolipin biosynthesis occurs mainly in the mitochondria, but there also exists an alternative synthesis route for CDP-diacylglycerol that takes place in the endoplasmic reticulum. This second route may supplement this pathway. All membrane-localized enzymes are coloured dark green in the image. First, dihydroxyacetone phosphate (or glycerone phosphate) from glycolysis is used by the cytosolic enzyme glycerol-3-phosphate dehydrogenase [NAD(+)] to synthesize sn-glycerol 3-phosphate. Second, the mitochondrial outer membrane enzyme glycerol-3-phosphate acyltransferase esterifies an acyl-group to the sn-1 position of sn-glycerol 3-phosphate to form 1-acyl-sn-glycerol 3-phosphate (lysophosphatidic acid or LPA). Third, the enzyme 1-acyl-sn-glycerol-3-phosphate acyltransferase converts LPA into phosphatidic acid (PA or 1,2-diacyl-sn-glycerol 3-phosphate) by esterifying an acyl-group to the sn-2 position of the glycerol backbone. PA is then transferred to the inner mitochondrial membrane to continue cardiolipin synthesis. Fourth, magnesium-dependent phosphatidate cytidylyltransferase catalyzes the conversion of PA into CDP-diacylglycerol. Fifth, CDP-diacylglycerol--glycerol-3-phosphate 3-phosphatidyltransferase synthesizes phosphatidylglycerophosphate (PGP). Sixth, phosphatidylglycerophosphatase and protein-tyrosine phosphatase dephosphorylates PGP to form phosphatidylglycerol (PG). Last, cardiolipin synthase catalyzes the synthesis of cardiolipin by transferring a phosphatidyl group from a second CDP-diacylglycerol to PG. It requires a divalent metal cation cofactor.

Reactions:
1. NADH + Dihydroxyacetone phosphate + Hydrogen Ion => NAD + Glycerol 3-phosphate; enzyme: Glycerol-3-phosphate dehydrogenase [NAD(+)], cytoplasmic (GPD1)
2. Palmitoleyl-CoA + Glycerol 3-phosphate => Coenzyme A + LPA(16:1(9Z)/0:0); enzyme: Glycerol-3-phosphate acyltransferase 1, mitochondrial (GPAM)
3. LPA(16:1(9Z)/0:0) + Oleoyl-CoA => PA(16:1(9Z)/18:1(9Z)) + Coenzyme A; enzyme: 1-acyl-sn-glycerol-3-phosphate acyltransferase epsilon (AGPAT5)
4. PA(16:1(9Z)/18:1(9Z)) + Cytidine triphosphate => Pyrophosphate + CDP-DG(16:1(9Z)/18:1(9Z)); enzyme: Phosphatidate cytidylyltransferase 2 (CDS2); EC 2.7.7.41
5. Glycerol 3-phosphate + CDP-DG(16:1(9Z)/18:1(9Z)) => Cytidine monophosphate + PGP(16:1(9Z)/18:1(9Z)); enzyme: CDP-diacylglycerol--glycerol-3-phosphate 3-phosphatidyltransferase, mitochondrial (PGS1); EC 2.7.8.5
6. Water + PGP(16:1(9Z)/18:1(9Z)) => PG(16:1(9Z)/18:1(9Z)) + Phosphate; enzyme: Phosphatidylglycerophosphatase and protein-tyrosine phosphatase 1 (PTPMT1)
7. PG(16:1(9Z)/18:1(9Z)) + CDP-DG(18:1(11Z)/18:1(9Z)) => Cytidine monophosphate + CL(16:1(9Z)/18:1(9Z)/18:1(11Z)/18:1(9Z)); enzyme: Cardiolipin synthase (CRLS1)

Linked pathways:
Glycolysis via Dihydroxyacetone phosphate

Proteins:
Phosphatidate cytidylyltransferase 2 (CDS2, O95674); Cardiolipin synthase (CRLS1, Q9UJA2); CDP-diacylglycerol--glycerol-3-phosphate 3-phosphatidyltransferase, mitochondrial (PGS1, Q32NB8); Glycerol-3-phosphate acyltransferase 1, mitochondrial (GPAM, Q9HCL2); Glycerol-3-phosphate dehydrogenase [NAD(+)], cytoplasmic (GPD1, P21695); Phosphatidylglycerophosphatase and protein-tyrosine phosphatase 1 (PTPMT1, Q8WUK0); 1-acyl-sn-glycerol-3-phosphate acyltransferase epsilon (AGPAT5, Q9NUQ2)

Metabolites:
CDP-DG(16:1(9Z)/18:1(9Z)); CDP-DG(18:1(11Z)/18:1(9Z)); CL(16:1(9Z)/18:1(9Z)/18:1(11Z)/18:1(9Z)); Coenzyme A; Cytidine monophosphate; Cytidine triphosphate; Dihydroxyacetone phosphate; Glycerol 3-phosphate; Hydrogen Ion; LPA(16:1(9Z)/0:0); NAD; NADH; Oleoyl-CoA; PA(16:1(9Z)/18:1(9Z)); PG(16:1(9Z)/18:1(9Z)); PGP(16:1(9Z)/18:1(9Z)); Palmitoleyl-CoA; Phosphate; Pyrophosphate; Water

References:
PMID 16678169, PMID 21173190, PMID 22409430, PMID 18238778, PMID 16460752, PMID 24549054, PMID 7772607, PMID 14702039, PMID 17974005